One subsystem of Model Exported from COBRA Toolbox (emilpaulitz/PCM), a genome-scale metabolic model of an organism or community that the file does not name: 10 reactions and 1 gene.

1. Phosphoglucomutase, EC 5.4.2.2
   beta-D-glucose 6-phosphate + 0.0395638 prot_G01230 → Glucose 1-phosphate  (chloroplast)
   Genes: ATTsu_0_5G50800
   KEGG R08639; MetaNetX MNXR145962

2. Phosphoglucomutase (reversible), EC 5.4.2.2
   Glucose 1-phosphate + 0.11664 prot_G01230 → beta-D-glucose 6-phosphate  (chloroplast)
   Genes: ATTsu_0_5G50800
   KEGG R08639; MetaNetX MNXR145962

3. UDP-glucose:alpha-D-galactose-1-phosphate uridylyltransferase (reversible), EC 2.7.7.12
   UDP-alpha-D-galactose + 2 H+, proton + Glucose 1-phosphate + 0.447799 prot_standard → UDP-Glucose + alpha-D-Galactose 1-phosphate  (chloroplast)
   Rhea 13989, 13990; KEGG R00955; MetaNetX MNXR152269
   Note: Evidence and GPR from Uniprot or BRENDA

4. UDP-glucose:alpha-D-galactose-1-phosphate uridylyltransferase, EC 2.7.7.12
   UDP-Glucose + alpha-D-Galactose 1-phosphate + 0.447799 prot_standard → UDP-alpha-D-galactose + 2 H+, proton + Glucose 1-phosphate  (chloroplast)
   Rhea 13989, 13990; KEGG R00955; MetaNetX MNXR152269
   Note: Evidence and GPR from Uniprot or BRENDA

5. UDPG epimerase (reversible), EC 5.1.3.2
   UDP-alpha-D-galactose + 0.447799 prot_standard → UDP-Glucose  (chloroplast)
   Rhea 22168, 22169; KEGG R00291; MetaNetX MNXR152254

6. UDPG epimerase, EC 5.1.3.2
   UDP-Glucose + 0.447799 prot_standard → UDP-alpha-D-galactose  (chloroplast)
   Rhea 22168, 22169; KEGG R00291; MetaNetX MNXR152254

7. ATP:alpha-D-galactose 1-phosphotransferase, EC 2.7.1.6
   Adenosine 5-triphosphate + H+, proton + alpha-D-Galactose + 0.447799 prot_standard → Adenosine 5-diphosphate + alpha-D-Galactose 1-phosphate  (chloroplast)
   Rhea 13553, 13554; KEGG R01092; MetaNetX MNXR198785
   Note: Evidence and GPR from Uniprot or BRENDA

8. ATP:alpha-D-galactose 1-phosphotransferase (reversible), EC 2.7.1.6
   Adenosine 5-diphosphate + alpha-D-Galactose 1-phosphate + 0.447799 prot_standard → Adenosine 5-triphosphate + H+, proton + alpha-D-Galactose  (chloroplast)
   Rhea 13553, 13554; KEGG R01092; MetaNetX MNXR198785
   Note: Evidence and GPR from Uniprot or BRENDA

9. alpha-D-glucose 1,6-phosphomutase, EC 5.4.2.2
   2 H+, proton + Glucose 1-phosphate + 0.11664 prot_G01230 → D-Glucose 6-phosphate  (chloroplast)
   Genes: ATTsu_0_5G50800
   KEGG R08639; MetaNetX MNXR145962

10. alpha-D-glucose 1,6-phosphomutase (reversible), EC 5.4.2.2
   D-Glucose 6-phosphate + 0.0395638 prot_G01230 → 2 H+, proton + Glucose 1-phosphate  (chloroplast)
   Genes: ATTsu_0_5G50800
   KEGG R08639; MetaNetX MNXR145962

Subsystem: MetaCyc:D-galactose degradation I (Leloir pathway)